Folate Metabolism in an organism or community that the file does not name
Subsystem of SRR9275422.asm1 (Gibbons-Lab/2021_microbiome_course_data), a genome-scale metabolic model of an organism or community that the file does not name. It holds 13 reactions and 11 genes.
The model file names no subsystems; reactions are grouped by the subsystem or pathway that their identifiers have in BiGG, VMH, KEGG or MetaCyc, so a group may be only a fragment of its pathway.

reaction | equation | compartment | EC | gene rule | PMID
Folate reductase | Folate + NADPH + H+ => 7,8-Dihydrofolate + NADP+ | cytosol | 1.5.1.3 | k141_21_136 | -
Formate-tetrahydrofolate ligase | ATP + Formate + 5,6,7,8-Tetrahydrofolate => 10-Formyltetrahydrofolate + ADP + Phosphate | cytosol | 6.3.4.3 | k141_10_185 or k141_8_286 | -
Methenyltetrahydrofolate cyclohydrolase | H2O + 5,10-Methenyltetrahydrofolate <=> 10-Formyltetrahydrofolate + H+ | cytosol | 1.5.1.15, 3.5.4.9 | k141_10_185 or k141_8_286 | -
Glycine Cleavage System | Glycine + NAD+ + 5,6,7,8-Tetrahydrofolate => CO2 + 5,10-Methylenetetrahydrofolate + NADH + Ammonium | cytosol | 1.4.4.2, 1.8.1.4, 2.1.2.10 | k141_5_16 or (k141_23_60 and k141_5_16) | -
Methylenetetrahydrofolate dehydrogenase (NADP) | 5,10-Methylenetetrahydrofolate + NADP+ <=> 5,10-Methenyltetrahydrofolate + NADPH | cytosol | 1.5.1.5 | k141_10_185 or k141_8_286 | -
Methenyltetrahydrofolate cyclohydrolase | H2O + 5,10-Methenyltetrahydrofolate => 10-Formyltetrahydrofolate + H+ | cytosol | 1.5.1.15, 3.5.4.9 | k141_8_286 | -
Tetrahydrofolate aminomethyltransferase | H2O + 5,10-Methenyltetrahydrofolate => 5-Formyltetrahydrofolate + H+ | cytosol | 2.1.2.10 | k141_23_6 | -
5 formethyltetrahydrofolate cyclo ligase | 5-Formyltetrahydrofolate + ATP => ADP + 5,10-Methenyltetrahydrofolate + Phosphate | cytosol | 6.3.3.2 | k141_21_39 | -
Methylenetetrahydrofolate dehydrogenase  NAD | 5,10-Methylenetetrahydrofolate + NAD+ => 5,10-Methenyltetrahydrofolate + NADH | cytosol | 1.5.1.15 | k141_8_286 | -
5,10-methylenetetrahydrofolate reductase (NADH) | 2 H+ + 5,10-Methylenetetrahydrofolate + NADH => 5-Methyltetrahydrofolate + NAD+ | cytosol | 1.5.1.20 | k141_8_137 | -
5 10 methylenetetrahydrofolatereductase  NADPH | 2 H+ + 5,10-Methylenetetrahydrofolate + NADPH => 5-Methyltetrahydrofolate + NADP+ | cytosol | 1.5.1.20 | k141_8_137 | -
2-amino-4-hydroxy-6-hydroxymethyldihydropteridine diphosphokinase | 2 Amino 4 hydroxy 6 hydroxymethyl 7 8 dihydropteridine + ATP => 2 Amino 4 hydroxy 6 hydroxymethyl 7 8 dihydropteridine diphosphate + AMP + H+ | cytosol | - | k141_16_284 or k141_16_286 | -
Dihydropteroate synthase | 2 Amino 4 hydroxy 6 hydroxymethyl 7 8 dihydropteridine diphosphate + 4-Aminobenzoate => Dihydropteroate + Diphosphate | cytosol | 2.5.1.15 | k141_16_285 | -

Genes: k141_16_285, k141_21_136, k141_21_39, k141_10_185, k141_8_286, k141_5_16, k141_23_60, k141_16_284, k141_16_286, k141_8_137, k141_23_6